ModelinRefCondition_pgp181_c (bgoli/cbmpy-dev): Fatty acid biosynthesis
Organism: an organism or community that the file does not name
30 reactions.
The model file names no subsystems; reactions are grouped by the subsystem or pathway that their identifiers have in BiGG, VMH, KEGG or MetaCyc, so a group may be only a fragment of its pathway.

1. stearoyl-CoA desaturase (delta-9 desaturase) (DES_9)
   2 H+ + O2 + Octadecanoyl-ACP (n-C18_0ACP) + 2 Reduced ferredoxin -> 2 H2O + cis-octadec-9-enoyl-[acyl-carrier protein] (n-C18_1) + 2 Oxidized ferredoxin  (cytosol)

2. glycerol-3-phosphate acyltransferase (C18_1) (G3PAT181_9)
   cis-octadec-9-enoyl-[acyl-carrier protein] (n-C18_1) + Glycerol 3-phosphate -> acyl carrier protein + 1-octadec-9-enoyl-sn-glycerol 3-phosphate  (cytosol)

3. 1-octadec-enoyl-sn-glycerol 3-phosphate O-acyltransferase (n-C18_1) (AGPAT181_9)
   1-octadec-9-enoyl-sn-glycerol 3-phosphate + cis-octadec-9-enoyl-[acyl-carrier protein] (n-C18_1) -> acyl carrier protein + 1,2-dioctadec-9-enoyl-sn-glycerol 3-phosphate  (cytosol)

4. CDP-diacylglycerol synthetase (n-C18_1) (DASYN181_9)
   H+ + 1,2-dioctadec-9-enoyl-sn-glycerol 3-phosphate + CTP -> Diphosphate + CDP-1,2-dioctadec-9-enoylglycerol  (cytosol)

5. Phosphatidylglycerol synthase (n-C18_1) (PGSA181_9)
   CDP-1,2-dioctadec-9-enoylglycerol + Glycerol 3-phosphate -> H+ + CMP + Phosphatidylglycerophosphate (dioctadec-9-enoyl, n-C18_1)  (cytosol)

6. phosphatidylglycerol phosphate phosphatase (n-C18_1) (PGPP181_9)
   H2O + Phosphatidylglycerophosphate (dioctadec-9-enoyl, n-C18_1) -> Phosphate + Phosphatidylglycerol (dioctadec-9-enoyl, n-C18_1)  (cytosol)

7. stearoyl-CoA desaturase (delta-12 desaturase) (DES_12)
   2 H+ + O2 + cis-octadec-9-enoyl-[acyl-carrier protein] (n-C18_1) + 2 Reduced ferredoxin -> 2 H2O + linoleoyl-ACP (n-C18_2ACP) + 2 Oxidized ferredoxin  (cytosol)

8. stearoyl-CoA desaturase (delta-6 desaturase) (DES_6B)
   2 H+ + O2 + linoleoyl-ACP (n-C18_2ACP) + 2 Reduced ferredoxin -> 2 H2O + G-linolenoilACP + 2 Oxidized ferredoxin  (cytosol)

9. 1-octadec-enoyl-sn-glycerol 3-phosphate O-acyltransferase (n-C18_3) (AGPAT183_6_9_12)
   1-octadec-6-9-12trienoyl-sn-glycerol 3-phosphate + G-linolenoilACP -> acyl carrier protein + 1,2-dioctadec-6-9-12-trienoyl-sn-glycerol 3-phosphate  (cytosol)

10. CDP-diacylglycerol synthetase (n-C18_3) (DASYN183_6_9_12)
   H+ + 1,2-dioctadec-6-9-12-trienoyl-sn-glycerol 3-phosphate + CTP -> Diphosphate + CDP-1,2-dioctadec-6-9-12-trienoylglycerol  (cytosol)

11. Phosphatidylglycerol synthase (n-C18_3) (PGSA183_6_9_12)
   CDP-1,2-dioctadec-6-9-12-trienoylglycerol + Glycerol 3-phosphate -> H+ + CMP + Phosphatidylglycerophosphate (dioctadec-6-9-12-trienoyl, n-C18_3)  (cytosol)

12. phosphatidylglycerol phosphate phosphatase (n-C18_3) (PGPP183_6_9_12)
   H2O + Phosphatidylglycerophosphate (dioctadec-6-9-12-trienoyl, n-C18_3) -> Phosphate + Phosphatidylglycerol (dioctadec-6-9-12-trienoyl, n-C18_3)  (cytosol)

13. glycerol-3-phosphate acyltransferase (C18_4) (G3PAT184_6_9_12_15)
   G-linolenoilACP + Glycerol 3-phosphate -> acyl carrier protein + 1-octadec-6-9-12trienoyl-sn-glycerol 3-phosphate  (cytosol)

14. 1-octadec-enoyl-sn-glycerol 3-phosphate O-acyltransferase (n-C18_2) (AGPAT182_9_12)
   1-octadec-9-12-dienoyl-sn-glycerol 3-phosphate + linoleoyl-ACP (n-C18_2ACP) -> acyl carrier protein + 1,2-dioctadec-9-12-dienoyl-sn-glycerol 3-phosphate  (cytosol)

15. CDP-diacylglycerol synthetase (n-C18_2) (DASYN182_9_12)
   H+ + 1,2-dioctadec-9-12-dienoyl-sn-glycerol 3-phosphate + CTP -> Diphosphate + CDP-1,2-dioctadec-9-12-dienoylglycerol  (cytosol)

16. Phosphatidylglycerol synthase (n-C18_2) (PGSA182_9_12)
   CDP-1,2-dioctadec-9-12-dienoylglycerol + Glycerol 3-phosphate -> H+ + CMP + Phosphatidylglycerophosphate (dioctadec-9-12-dienoyl, n-C18_2)  (cytosol)

17. phosphatidylglycerol phosphate phosphatase (n-C18_2) (PGPP182_9_12)
   H2O + Phosphatidylglycerophosphate (dioctadec-9-12-dienoyl, n-C18_2) -> Phosphate + Phosphatidylglycerol (dioctadec-9-12-dienoyl, n-C18_2)  (cytosol)

18. stearoyl-CoA desaturase (delta-15 desaturase) (DES_15)
   2 H+ + O2 + linoleoyl-ACP (n-C18_2ACP) + 2 Reduced ferredoxin -> 2 H2O + 2 Oxidized ferredoxin + A-lineloyl-ACP (n-C18_3ACP)  (cytosol)

19. glycerol-3-phosphate acyltransferase (C18_3) (G3PAT183_9_12_15)
   A-lineloyl-ACP (n-C18_3ACP) + Glycerol 3-phosphate -> acyl carrier protein + 1-octadec-9-12-15-trienoyl-sn-glycerol 3-phosphate  (cytosol)

20. 1-octadec-enoyl-sn-glycerol 3-phosphate O-acyltransferase (n-C18_3) (AGPAT183_9_12_15)
   A-lineloyl-ACP (n-C18_3ACP) + 1-octadec-9-12-15-trienoyl-sn-glycerol 3-phosphate -> acyl carrier protein + 1,2-dioctadec-9-12-15-trienoyl-sn-glycerol 3-phosphate  (cytosol)

21. CDP-diacylglycerol synthetase (n-C18_3) (DASYN183_9_12_15)
   H+ + 1,2-dioctadec-9-12-15-trienoyl-sn-glycerol 3-phosphate + CTP -> Diphosphate + CDP-1,2-dioctadec-9-12-15-trienoylglycerol  (cytosol)

22. Phosphatidylglycerol synthase (n-C18_3) (PGSA183_9_12_15)
   CDP-1,2-dioctadec-9-12-15-trienoylglycerol + Glycerol 3-phosphate -> H+ + CMP + Phosphatidylglycerophosphate (dioctadec-9-12-15-trienoyl, n-C18_3)  (cytosol)

23. phosphatidylglycerol phosphate phosphatase (n-C18_3) (PGPP183_9_12_15)
   H2O + Phosphatidylglycerophosphate (dioctadec-9-12-15-trienoyl, n-C18_3) -> Phosphate + Phosphatidylglycerol (dioctadec-9-12-15-trienoyl, n-C18_3)  (cytosol)

24. stearoyl-CoA desaturase (delta-6 desaturase) (DES_6)
   2 H+ + O2 + 2 Reduced ferredoxin + A-lineloyl-ACP (n-C18_3ACP) -> 2 H2O + OctadecatetraenoilACP + 2 Oxidized ferredoxin  (cytosol)

25. glycerol-3-phosphate acyltransferase (C18_3) (G3PAT183_6_9_12)
   OctadecatetraenoilACP + Glycerol 3-phosphate -> acyl carrier protein + 1-octadec-6-9-12-15-tetraenoyl-sn-glycerol 3-phosphate  (cytosol)

26. 1-octadec-enoyl-sn-glycerol 3-phosphate O-acyltransferase (n-C18_4) (AGPAT184_6_9_12_15)
   1-octadec-6-9-12-15-tetraenoyl-sn-glycerol 3-phosphate + OctadecatetraenoilACP -> acyl carrier protein + 1,2-dioctadec-6-9-12-15-tetraenoyl-sn-glycerol 3-phosphate  (cytosol)

27. CDP-diacylglycerol synthetase (n-C18_4) (DASYN184_6_9_12_15)
   H+ + 1,2-dioctadec-6-9-12-15-tetraenoyl-sn-glycerol 3-phosphate + CTP -> Diphosphate + CDP-1,2-dioctadec-6-9-12-15-tetraenoylglycerol  (cytosol)

28. Phosphatidylglycerol synthase (n-C18_4) (PGSA184_6_9_12_15)
   CDP-1,2-dioctadec-6-9-12-15-tetraenoylglycerol + Glycerol 3-phosphate -> H+ + CMP + Phosphatidylglycerophosphate (dioctadec-6-9-12-15-tetraenoyl, n-C18_4)  (cytosol)

29. phosphatidylglycerol phosphate phosphatase (n-C18_4) (PGPP184_6_9_12_15)
   H2O + Phosphatidylglycerophosphate (dioctadec-6-9-12-15-tetraenoyl, n-C18_4) -> Phosphate + Phosphatidylglycerol (dioctadec-6-9-12-15-tetraenoyl, n-C18_4)  (cytosol)

30. glycerol-3-phosphate acyltransferase (C18_2) (G3PAT182_9_12)
   linoleoyl-ACP (n-C18_2ACP) + Glycerol 3-phosphate -> acyl carrier protein + 1-octadec-9-12-dienoyl-sn-glycerol 3-phosphate  (cytosol)